D-Glutamine and D-glutamate metabolism in Weissella koreensis (strain KACC 15510)
Subsystem of Path2Models BMID000000140539, a genome-scale metabolic model of Weissella koreensis (strain KACC 15510). It holds 4 reactions and 9 genes.
The model assigns no subsystems; reactions are grouped by the KEGG pathway of their KEGG reaction, so a group may be only a fragment of its pathway. Arrows are two-way because the pipeline did not curate directions.

- H(+) + ADP + phosphate + UDP-N-acetylmuramoyl-L-alanyl-D-glutamate(4-) <=> UDP-N-acetylmuramoyl-L-alaninate(3-) + ATP + D-glutamate in the intracellular. UDP-N-acetylmuramoyl-L-alanine:D-glutamate ligase(ADP-forming) (EC 6.3.2.9), encoded by murD or MetaCyc_GH3T_251_MONOMER.
- L-glutamate <=> D-glutamate in the intracellular. glutamate racemase (EC 5.1.1.3), encoded by murI or MetaCyc_GH3T_1257_MONOMER.
- H(+) + UDP-N-acetylmuramoyl-L-alaninate(3-) + ADP + phosphate <=> ATP + L-alanine zwitterion + UDP-N-acetyl-alpha-D-muramate in the intracellular. UDP-N-acetylmuramate:L-alanine ligase (ADP-forming) (EC 6.3.2.8), encoded by murC or MetaCyc_GH3T_1365_MONOMER.
- H2O + L-glutamine zwitterion <=> NH4(+) + L-glutamate in the intracellular. L-Glutamine amidohydrolase (EC 1.4.1.13, 1.4.7.1, 3.5.1.2, 3.5.1.38, 4.3.3.6, 6.3.5.4, 6.3.5.5), encoded by glnA or MetaCyc_GH3T_1299_MONOMER or MetaCyc_GH3T_1300_MONOMER.

Genes: murC, MetaCyc_GH3T_1365_MONOMER, murD, MetaCyc_GH3T_251_MONOMER, murI, MetaCyc_GH3T_1257_MONOMER, glnA, MetaCyc_GH3T_1299_MONOMER, MetaCyc_GH3T_1300_MONOMER